Peptidoglycan biosynthesis in an organism or community that the file does not name
Subsystem of unknown_taxon_SEED_model (freiburgermsu/CommScores), a genome-scale metabolic model of an organism or community that the file does not name. It holds 7 reactions and 10 genes.
The model file names no subsystems; reactions are grouped by the subsystem or pathway that their identifiers have in BiGG, VMH, KEGG or MetaCyc, so a group may be only a fragment of its pathway.

1. UDP-N-acetylmuramoyl-L-alanyl-D-glutamyl-L-lysine:alanyl-D-alanine, EC 6.3.2.10
   ATP + Ala-Ala + UDP-N-acetylmuramoyl-L-alanyl-gamma-D-glutamyl-L-lysine -> ADP + Phosphate + H+ + UDPMurAc(oyl-L-Ala-D-gamma-Glu-L-Lys-D-Ala-D-Ala)  (cytosol)
   Genes: CF_S4_assembly.RAST.CDS.2344 or CF_S4_assembly.RAST.CDS.2344_mRNA

2. UDPMurAcoyl L Ala D gamma Glu L Lys D Ala D Ala undecaprenyl phosphate phospho N acetylmuramoyl pentapeptide transferase, EC 2.7.8.13
   Undecaprenylphosphate + UDPMurAc(oyl-L-Ala-D-gamma-Glu-L-Lys-D-Ala-D-Ala) <-> UMP + MurAc(oyl-L-Ala-D-gamma-Glu-L-Lys-D-Ala-D-Ala)-diphospho- undecaprenol  (cytosol)
   Genes: CF_S4_assembly.RAST.CDS.2343 or CF_S4_assembly.RAST.CDS.2343_mRNA

3. UDP N acetylmuramoyl L alanyl gamma D glutamyl meso 2 6 diaminopimeloyl D alanyl D alanine undecaprenyl phosphate phospho N acetylmuramoyl pentapeptide transferase, EC 2.7.8.13
   Undecaprenylphosphate + UDP-N-acetylmuramoyl-L-alanyl-D-glutamyl-6-carboxy-L-lysyl-D-alanyl- D-alanine <-> UMP + Undecaprenyl-diphospho-N-acetylmuramoyl-L-alanyl-D-glutamyl-meso-2-6-diaminopimeloyl-D-alanyl-D-alanine  (cytosol)
   Genes: CF_S4_assembly.RAST.CDS.2343 or CF_S4_assembly.RAST.CDS.2343_mRNA

4. UDP N acetyl D glucosamine undecaprenyl diphospho N acetylmuramoyl L alanyl gamma D glutamyl meso 2 6 diaminopimeloyl D alanyl D alanine 4 beta N acetylglucosaminlytransferase, EC 2.4.1.227
   UDP-N-acetylglucosamine + Undecaprenyl-diphospho-N-acetylmuramoyl-L-alanyl-D-glutamyl-meso-2-6-diaminopimeloyl-D-alanyl-D-alanine <-> UDP + Undecaprenyl-diphospho-N-acetylmuramoyl--N-acetylglucosamine-L-ala-D-glu-meso-2-6-diaminopimeloyl-D-ala-D-ala  (cytosol)
   Genes: CF_S4_assembly.RAST.CDS.2340 or CF_S4_assembly.RAST.CDS.2340_mRNA

5. UDP N acetyl D glucosamine N acetyl alpha D muramyloyl L Ala gamma D Glu L Lys D Ala D Ala diphosphoundecaprenol 4 beta N acetylglucosaminlytransferase, EC 2.4.1.227
   UDP-N-acetylglucosamine + MurAc(oyl-L-Ala-D-gamma-Glu-L-Lys-D-Ala-D-Ala)-diphospho- undecaprenol <-> UDP + Undecaprenyl-diphospho-N-acetylmuramoyl-(N-acetylglucosamine)-L-alanyl-gamma-D-glutamyl-L-lysyl-D-alanyl-D-alanine  (cytosol)
   Genes: CF_S4_assembly.RAST.CDS.2340 or CF_S4_assembly.RAST.CDS.2340_mRNA

6. Undecaprenyl diphospho N acetylmuramoyl N acetylglucosamine L alanyl gamma D glutamyl L lysyl D alanyl D alanine ammonia ligase ADP forming, EC 6.3.5.-
   ATP + NH3 + Undecaprenyl-diphospho-N-acetylmuramoyl-(N-acetylglucosamine)-L-alanyl-gamma-D-glutamyl-L-lysyl-D-alanyl-D-alanine -> ADP + Phosphate + H+ + Undecaprenyl-diphospho-N-acetylmuramoyl-(N-acetylglucosamine)-L-alanyl-D-isoglutaminyl-L-lysyl-D-alanyl-D-alanine  (cytosol)
   Genes: CF_S4_assembly.RAST.CDS.3122 or CF_S4_assembly.RAST.CDS.3122_mRNA

7. Undecaprenyl-diphosphate phosphohydrolase, EC 3.6.1.27
   H2O + Bactoprenyl diphosphate -> Phosphate + 2 H+ + Undecaprenylphosphate  (cytosol)
   Genes: CF_S4_assembly.RAST.CDS.2553 or CF_S4_assembly.RAST.CDS.2553_mRNA